A KEGG organism pathway
Organism: Rhodococcus erythropolis CCM2595 (Prokaryotes > Bacteria > Actinomycetota > Rhodococcus) (part 2 of 3)
Derived from the reference map by orthology, which does not show that the pathway is active here.

Further reactions
* 10-Formyltetrahydrofolate <=> 5,10-Methenyltetrahydrofolate. 5,10-Methenyltetrahydrofolate + H2O <=> 10-Formyltetrahydrofolate + H+ (R01655, EC 3.5.4.9). Catalysed by methylenetetrahydrofolate dehydrogenase (NADP+) / methenyltetrahydrofolate cyclohydrolase: O5Y_09600, O5Y_15390.
* 5,10-Methenyltetrahydrofolate <=> 5,10-Methylenetetrahydrofolate. 5,10-Methylenetetrahydrofolate + NADP+ <=> 5,10-Methenyltetrahydrofolate + NADPH (R01220, EC 1.5.1.5). Catalysed by methylenetetrahydrofolate dehydrogenase (NADP+) / methenyltetrahydrofolate cyclohydrolase: O5Y_09600, O5Y_15390.
* 5,10-Methylenetetrahydrofolate <=> 5-Methyltetrahydrofolate. 5-Methyltetrahydrofolate + NAD+ <=> 5,10-Methylenetetrahydrofolate + NADH + H+ (R07168, EC 1.5.1.54). Catalysed by methylenetetrahydrofolate reductase (NADH): O5Y_16345.
* (2R)-O-Phospho-3-sulfolactate <=> (2R)-3-Sulfolactate. (2R)-O-Phospho-3-sulfolactate + H2O <=> (2R)-3-Sulfolactate + Orthophosphate (R05789, EC 3.1.3.71). Catalysed by 2-phosphosulfolactate phosphatase: O5Y_27015.
* (2R)-3-Sulfolactate <=> 3-Sulfopyruvate. (2R)-3-Sulfolactate + NAD+ <=> 3-Sulfopyruvate + NADH + H+ (R07136, EC 1.1.1.37). Catalysed by malate dehydrogenase: O5Y_13405.
* 3-Oxopropanoate <=> Acetyl-CoA. 3-Oxopropanoate + CoA + NAD+ <=> Acetyl-CoA + CO2 + NADH + H+ (R00705, EC 1.2.1.18, 1.2.1.27). Catalysed by malonate-semialdehyde dehydrogenase (acetylating) / methylmalonate-semialdehyde dehydrogenase: O5Y_09675, O5Y_18370.
* 3-Oxopropanoate <=> Acetyl-CoA. 3-Oxopropanoate + CoA + NADP+ <=> Acetyl-CoA + CO2 + NADPH + H+ (R00706, EC 1.2.1.18). Catalysed by malonate-semialdehyde dehydrogenase (acetylating) / methylmalonate-semialdehyde dehydrogenase: O5Y_09675, O5Y_18370.
* Glycerone <=> Glycerone phosphate. ATP + Glycerone <=> ADP + Glycerone phosphate (R01011, EC 2.7.1.29). Catalysed by triose/dihydroxyacetone kinase / FAD-AMP lyase (cyclizing): O5Y_26840.
* D-Fructose 6-phosphate <=> D-Fructose 1,6-bisphosphate. ATP + D-Fructose 6-phosphate <=> ADP + D-Fructose 1,6-bisphosphate (R00756, EC 2.7.1.11). Catalysed by ATP-dependent phosphofructokinase / diphosphate-dependent phosphofructokinase: O5Y_11200.
* Nitrite <=> Ammonia. Ammonia + 3 NAD+ + 2 H2O <=> Nitrite + 3 NADH + 3 H+ (R00787, EC 1.7.1.15). Catalysed by nitrite reductase (NADH) large subunit: O5Y_10555; nitrite reductase (NADH) small subunit: O5Y_10560.
* Acetaldehyde <=> Acetate. Acetaldehyde + NAD+ + H2O <=> Acetate + NADH + H+ (R00710, EC 1.2.1.3). Catalysed by aldehyde dehydrogenase (NAD+): O5Y_04985, O5Y_15585, O5Y_23385, O5Y_27370.
* Acetaldehyde <=> Acetate. Acetaldehyde + NADP+ + H2O <=> Acetate + NADPH + H+ (R00711, EC 1.2.1.-). Catalysed by aldehyde dehydrogenase: O5Y_08680.
* Glycolate <=> Glyoxylate. Glycolate + Oxygen <=> Glyoxylate + Hydrogen peroxide (R00475, EC 1.1.3.15). Catalysed by glycolate dehydrogenase FAD-linked subunit: O5Y_00130, O5Y_05750, O5Y_12830, O5Y_19140, O5Y_24325.
* Glycolate <=> Glyoxylate. Glycolate + Acceptor <=> Glyoxylate + Reduced acceptor (R00476, EC 1.1.99.14). Catalysed by glycolate dehydrogenase FAD-linked subunit: O5Y_00130, O5Y_05750, O5Y_12830, O5Y_19140, O5Y_24325.
* Succinate <=> Succinyl-CoA. Succinyl-CoA + Acetate <=> Acetyl-CoA + Succinate (R10343, EC 2.8.3.18). Catalysed by succinyl-CoA:acetate CoA-transferase: O5Y_26725.
* Fumarate + Acetoacetate <=> 4-Fumarylacetoacetate. Acetoacetate + Fumarate <=> 4-Fumarylacetoacetate + H2O (R01364, EC 3.7.1.2). Catalysed by fumarylacetoacetase: O5Y_22300.
* (S)-Malate <=> Glyoxylate. (S)-Malate + CoA <=> Acetyl-CoA + H2O + Glyoxylate (R00472, EC 2.3.3.9). Catalysed by malate synthase: O5Y_14805.
* Pyruvate <=> Phosphoenolpyruvate. ATP + Pyruvate <=> ADP + Phosphoenolpyruvate (R00200, EC 2.7.1.40). Catalysed by pyruvate kinase: O5Y_15405.
* Phosphoenolpyruvate <=> Enolpyruvoyl-2-diphospho-5'-guanosine. Phosphoenolpyruvate + GTP <=> Enolpyruvoyl-2-diphospho-5'-guanosine + Diphosphate (R12646, EC 2.7.7.105). Catalysed by 2-phospho-L-lactate/phosphoenolpyruvate guanylyltransferase: O5Y_11330.
* Enolpyruvoyl-2-diphospho-5'-guanosine + 7,8-Didemethyl-8-hydroxy-5-deazariboflavin <=> Dehydro coenzyme F420-0. Enolpyruvoyl-2-diphospho-5'-guanosine + 7,8-Didemethyl-8-hydroxy-5-deazariboflavin <=> GMP + Dehydro coenzyme F420-0 (R12648, EC 2.7.8.28). Catalysed by LPPG:FO 2-phospho-L-lactate transferase: O5Y_10285.
* Dehydro coenzyme F420-0 <=> Coenzyme F420-0. Coenzyme F420-0 + FMN <=> Dehydro coenzyme F420-0 + Reduced FMN (R12720, EC 1.3.8.17). Catalysed by dehydro coenzyme F420 reductase / coenzyme F420-0:L-glutamate ligase / coenzyme F420-1:gamma-L-glutamate ligase: O5Y_10280.
* Pyruvate <=> Acetyl-CoA. Pyruvate + CoA + NAD+ <=> Acetyl-CoA + CO2 + NADH + H+ (R00209, EC 1.2.1.104). Catalysed by pyruvate dehydrogenase E1 component: O5Y_00315, aceE (O5Y_16875); dihydrolipoyl dehydrogenase: O5Y_07310, O5Y_21660, O5Y_28675; pyruvate dehydrogenase E2 component (dihydrolipoyllysine-residue acetyltransferase): O5Y_16590, O5Y_21665.
* Pyruvate + Succinate semialdehyde <=> 2,4-Dihydroxyhept-2-enedioate. Succinate semialdehyde + Pyruvate <=> 2,4-Dihydroxyhept-2-enedioate (R01647, EC 4.1.2.52). Catalysed by 4-hydroxy-2-oxoheptanedioate aldolase: O5Y_07590.
* Succinate semialdehyde <=> Succinate. Succinate semialdehyde + NAD+ + H2O <=> Succinate + NADH + H+ (R00713, EC 1.2.1.16). Catalysed by succinate-semialdehyde dehydrogenase / glutarate-semialdehyde dehydrogenase: gabD2, O5Y_02785, O5Y_20825, O5Y_24730.
* Succinate semialdehyde <=> Succinate. Succinate semialdehyde + NADP+ + H2O <=> Succinate + NADPH + H+ (R00714, EC 1.2.1.16, 1.2.1.79). Catalysed by succinate-semialdehyde dehydrogenase / glutarate-semialdehyde dehydrogenase: gabD2, O5Y_02785, O5Y_20825, O5Y_24730.
* (S)-3-Hydroxybutanoyl-CoA <=> Acetoacetyl-CoA. (S)-3-Hydroxybutanoyl-CoA + NADP+ <=> Acetoacetyl-CoA + NADPH + H+ (R01976, EC 1.1.1.157). Catalysed by 3-hydroxybutyryl-CoA dehydrogenase: O5Y_07495, O5Y_23735, O5Y_26470.
* 4-Methylcatechol <=> 3-Methyl-cis,cis-hexadienedioate. 4-Methylcatechol + Oxygen <=> 3-Methyl-cis,cis-hexadienedioate (R05299, EC 1.13.11.1). Catalysed by catechol 1,2-dioxygenase: O5Y_25770.
* 3-Methyl-cis,cis-hexadienedioate <=> 3-Methylmuconolactone (R09229, EC 5.5.1.1). Catalysed by muconate cycloisomerase: O5Y_25765.
* Oxaloacetate <=> Phosphoenolpyruvate. GTP + Oxaloacetate <=> GDP + Phosphoenolpyruvate + CO2 (R00431, EC 4.1.1.32). Catalysed by phosphoenolpyruvate carboxykinase (GTP): O5Y_04925.
* Oxaloacetate <=> Phosphoenolpyruvate. ITP + Oxaloacetate <=> IDP + Phosphoenolpyruvate + CO2 (R00726, EC 4.1.1.32). Catalysed by phosphoenolpyruvate carboxykinase (GTP): O5Y_04925.
* L-Glutamate <=> L-Glutamine. 2 L-Glutamate + NADP+ <=> L-Glutamine + 2-Oxoglutarate + NADPH + H+ (R00114, EC 1.4.1.13). Catalysed by glutamate synthase (NADPH) large chain: O5Y_00275, O5Y_15415, O5Y_27080; glutamate synthase (NADPH) small chain: gltD, O5Y_15410.
* L-Glutamate <=> 2-Oxoglutarate. L-Glutamate + NAD+ + H2O <=> 2-Oxoglutarate + Ammonia + NADH + H+ (R00243, EC 1.4.1.2). Catalysed by glutamate dehydrogenase: O5Y_02770, O5Y_17710, O5Y_24290.
* 2-Oxoglutarate <=> Succinyl-CoA. 2-Oxoglutarate + CoA + NAD+ <=> Succinyl-CoA + CO2 + NADH + H+ (R08549, EC 1.2.1.105). Catalysed by dihydrolipoyl dehydrogenase: O5Y_07310, O5Y_21660, O5Y_28675; multifunctional 2-oxoglutarate metabolism enzyme: kgd (O5Y_19250).
* L-Glutamate <=> 4-Aminobutanoate. L-Glutamate <=> 4-Aminobutanoate + CO2 (R00261, EC 4.1.1.15). Catalysed by glutamate decarboxylase: O5Y_16195.
* 4-Aminobutanoate <=> Succinate semialdehyde. 4-Aminobutanoate + 2-Oxoglutarate <=> Succinate semialdehyde + L-Glutamate (R01648, EC 2.6.1.19). Catalysed by 4-aminobutyrate aminotransferase / (S)-3-amino-2-methylpropionate transaminase / 5-aminovalerate transaminase: O5Y_02780, O5Y_26530.
* L-Glutamate <=> L-Glutamyl-tRNA(Glu). tRNA(Glu) + L-Glutamate + ATP <=> L-Glutamyl-tRNA(Glu) + Diphosphate + AMP (R05578, EC 6.1.1.17). Catalysed by glutamyl-tRNA synthetase: O5Y_01695, gltX (O5Y_11275).
* L-Glutamyl-tRNA(Glu) <=> (S)-4-Amino-5-oxopentanoate. L-Glutamyl-tRNA(Glu) + NADPH + H+ <=> (S)-4-Amino-5-oxopentanoate + tRNA(Glu) + NADP+ (R04109, EC 1.2.1.70). Catalysed by glutamyl-tRNA reductase: hemA (O5Y_07835).
* (S)-4-Amino-5-oxopentanoate <=> 5-Aminolevulinate. 5-Aminolevulinate <=> (S)-4-Amino-5-oxopentanoate (R02272, EC 5.4.3.8). Catalysed by glutamate-1-semialdehyde 2,1-aminomutase: O5Y_07950.
* 5-Aminolevulinate <=> Porphobilinogen. 2 5-Aminolevulinate <=> Porphobilinogen + 2 H2O (R00036, EC 4.2.1.24). Catalysed by porphobilinogen synthase: O5Y_07850.
* Porphobilinogen <=> Hydroxymethylbilane. 4 Porphobilinogen + H2O <=> Hydroxymethylbilane + 4 Ammonia (R00084, EC 2.5.1.61). Catalysed by hydroxymethylbilane synthase: hemC (O5Y_07840).
* Hydroxymethylbilane <=> Uroporphyrinogen III. Hydroxymethylbilane <=> Uroporphyrinogen III + H2O (R03165, EC 4.2.1.75). Catalysed by uroporphyrinogen-III synthase: O5Y_10565, O5Y_19575; uroporphyrinogen III methyltransferase / synthase: O5Y_07845.
* Uroporphyrinogen III <=> Precorrin 2. 2 S-Adenosyl-L-methionine + Uroporphyrinogen III <=> 2 S-Adenosyl-L-homocysteine + Precorrin 2 (R03194, EC 2.1.1.107). Catalysed by uroporphyrin-III C-methyltransferase / precorrin-2 dehydrogenase / sirohydrochlorin ferrochelatase: O5Y_11975; uroporphyrinogen III methyltransferase / synthase: O5Y_07845.
* Precorrin 2 <=> Sirohydrochlorin. Precorrin 2 + NAD+ <=> Sirohydrochlorin + NADH + H+ (R03947, EC 1.3.1.76). Catalysed by uroporphyrin-III C-methyltransferase / precorrin-2 dehydrogenase / sirohydrochlorin ferrochelatase: O5Y_11975.
* Isocitrate <=> Glyoxylate. Isocitrate <=> Succinate + Glyoxylate (R00479, EC 4.1.3.1). Catalysed by isocitrate/methylisocitrate lyase: O5Y_07490.
* 3-Phospho-D-glycerate <=> 3-Phosphonooxypyruvate. 3-Phospho-D-glycerate + NAD+ <=> 3-Phosphonooxypyruvate + NADH + H+ (R01513, EC 1.1.1.95). Catalysed by D-3-phosphoglycerate dehydrogenase / 2-oxoglutarate reductase: O5Y_11255.
* D-Fructose 6-phosphate <=> D-Erythrose 4-phosphate. D-Fructose 6-phosphate + Orthophosphate <=> Acetyl phosphate + D-Erythrose 4-phosphate + H2O (R00761, EC 4.1.2.22). Catalysed by xylulose-5-phosphate/fructose-6-phosphate phosphoketolase: O5Y_18220.
* D-Fructose 6-phosphate <=> D-Fructose 1,6-bisphosphate. Diphosphate + D-Fructose 6-phosphate <=> Orthophosphate + D-Fructose 1,6-bisphosphate (R00764, EC 2.7.1.90). Catalysed by ATP-dependent phosphofructokinase / diphosphate-dependent phosphofructokinase: O5Y_11200.
* D-Ribose 5-phosphate <=> 5-Phospho-alpha-D-ribose 1-diphosphate. ATP + D-Ribose 5-phosphate <=> AMP + 5-Phospho-alpha-D-ribose 1-diphosphate (R01049, EC 2.7.6.1). Catalysed by ribose-phosphate pyrophosphokinase: O5Y_20205.
* L-Serine <=> O-Acetyl-L-serine. L-Serine + Acetyl-CoA <=> O-Acetyl-L-serine + CoA (R00586, EC 2.3.1.30). Catalysed by serine O-acetyltransferase: O5Y_04935.
* Hydrogen sulfide + O-Acetyl-L-serine <=> Acetate + L-Cysteine. O-Acetyl-L-serine + Hydrogen sulfide <=> L-Cysteine + Acetate (R00897, EC 2.5.1.47). Catalysed by cysteine synthase: O5Y_04930, O5Y_08000.
* L-Serine <=> 5,10-Methylenetetrahydromethanopterin. L-Serine + 5,6,7,8-Tetrahydromethanopterin <=> 5,10-Methylenetetrahydromethanopterin + Glycine + H2O (R09099, EC 2.1.2.1). Catalysed by glycine hydroxymethyltransferase: O5Y_18155, glyA.
* 2-Phospho-D-glycerate <=> 3-Phospho-D-glycerate (R01518, EC 5.4.2.11, 5.4.2.12). Catalysed by 2,3-bisphosphoglycerate-dependent phosphoglycerate mutase: gpmA (O5Y_07735); 2,3-bisphosphoglycerate-independent phosphoglycerate mutase: O5Y_10825; 2,3-bisphosphoglycerate-dependent phosphoglycerate mutase: O5Y_00355.
* alpha-D-Glucose 6-phosphate <=> beta-D-Fructose 6-phosphate (R02740, EC 5.3.1.9). Catalysed by glucose-6-phosphate isomerase: pgi.
* Homogentisate <=> 4-Maleylacetoacetate. Homogentisate + Oxygen <=> 4-Maleylacetoacetate (R02519, EC 1.13.11.5). Catalysed by homogentisate 1,2-dioxygenase: O5Y_22290.
* Maleylpyruvate <=> 3-Fumarylpyruvate (R03868, EC 5.2.1.4). Catalysed by maleylpyruvate isomerase: O5Y_10575.
* 3,4-Dihydroxybenzoate <=> 3-Carboxy-cis,cis-muconate. 3,4-Dihydroxybenzoate + Oxygen <=> 3-Carboxy-cis,cis-muconate (R01631, EC 1.13.11.3). Catalysed by protocatechuate 3,4-dioxygenase, alpha subunit: O5Y_25105; protocatechuate 3,4-dioxygenase, beta subunit: O5Y_25100.
* 4-Hydroxybenzoate <=> 3,4-Dihydroxybenzoate. 4-Hydroxybenzoate + Oxygen + NADPH + H+ <=> 3,4-Dihydroxybenzoate + NADP+ + H2O (R01298, EC 1.14.13.2). Catalysed by p-hydroxybenzoate 3-monooxygenase: O5Y_26630.
* Methylamine <=> Formaldehyde. Methylamine + H2O + 2 Amicyanin <=> Formaldehyde + Ammonia + 2 Reduced amicyanin + 2 H+ (R00606, EC 1.4.9.1). Catalysed by methylamine dehydrogenase light chain: O5Y_25460.
* Formaldehyde <=> Formate. Formaldehyde + NAD+ + H2O <=> Formate + NADH + H+ (R00604, EC 1.2.1.46). Catalysed by glutathione-independent formaldehyde dehydrogenase: O5Y_27930.
* Formaldehyde <=> Formate. 2 Formaldehyde + H2O <=> Formate + Methanol (R00614, EC 1.2.98.1). Catalysed by formaldehyde dismutase / methanol dehydrogenase: O5Y_08520.
* S-(Hydroxymethyl)glutathione <=> S-Formylglutathione. S-(Hydroxymethyl)glutathione + NAD+ <=> S-Formylglutathione + NADH + H+ (R06983, EC 1.1.1.284). Catalysed by S-(hydroxymethyl)glutathione dehydrogenase / alcohol dehydrogenase: O5Y_16915, O5Y_25825.
* 3-Hydroxybenzaldehyde <=> 3-Hydroxybenzoate. 3-Hydroxybenzaldehyde + NAD+ + H2O <=> 3-Hydroxybenzoate + NADH + H+ (R07667, EC 1.2.1.28). Catalysed by benzaldehyde dehydrogenase (NAD): O5Y_26650.
* 4-Hydroxybenzaldehyde <=> 4-Hydroxybenzoate. 4-Hydroxybenzaldehyde + NAD+ + H2O <=> 4-Hydroxybenzoate + NADH + H+ (R01293, EC 1.2.1.28). Catalysed by benzaldehyde dehydrogenase (NAD): O5Y_26650.
* D-Gluconic acid <=> 6-Phospho-D-gluconate. ATP + D-Gluconic acid <=> ADP + 6-Phospho-D-gluconate (R01737, EC 2.7.1.12). Catalysed by gluconokinase: O5Y_25245.
* L-Aspartate 4-semialdehyde <=> (2S,4S)-4-Hydroxy-2,3,4,5-tetrahydrodipicolinate. L-Aspartate 4-semialdehyde + Pyruvate <=> (2S,4S)-4-Hydroxy-2,3,4,5-tetrahydrodipicolinate + H2O (R10147, EC 4.3.3.7). Catalysed by 4-hydroxy-tetrahydrodipicolinate synthase: O5Y_04230, O5Y_12545, O5Y_15885, O5Y_20905.
* Pimeloyl-CoA <=> 6-Carboxyhex-2-enoyl-CoA. Pimeloyl-CoA + NAD+ <=> 6-Carboxyhex-2-enoyl-CoA + NADH + H+ (R05311, EC 1.3.1.62). Catalysed by pimeloyl-CoA dehydrogenase small subunit: O5Y_23790.
* 3-Hydroxypimeloyl-CoA <=> 3-Oxopimeloyl-CoA. 3-Hydroxypimeloyl-CoA + NAD+ <=> 3-Oxopimeloyl-CoA + NADH + H+ (R05305, EC 1.1.1.35). Catalysed by 3-hydroxyacyl-CoA dehydrogenase / enoyl-CoA hydratase / 3-hydroxybutyryl-CoA epimerase: O5Y_01865.
* 3-Oxopimeloyl-CoA <=> Glutaryl-CoA. 3-Oxopimeloyl-CoA + CoA <=> Glutaryl-CoA + Acetyl-CoA (R05586, EC 2.3.1.16). Catalysed by acetyl-CoA acyltransferase: O5Y_03960, O5Y_04120, O5Y_24180, O5Y_26115, O5Y_00720, O5Y_06705, O5Y_13095, O5Y_23300, O5Y_23345, O5Y_24170, O5Y_24570, O5Y_26860.
* Urate <=> 5-Hydroxyisourate. Urate + Oxygen + H2O <=> 5-Hydroxyisourate + Hydrogen peroxide (R02106, EC 1.7.3.3). Catalysed by urate oxidase: O5Y_10090.
* 5-Hydroxyisourate <=> 5-Hydroxy-2-oxo-4-ureido-2,5-dihydro-1H-imidazole-5-carboxylate. 5-Hydroxyisourate + H2O <=> 5-Hydroxy-2-oxo-4-ureido-2,5-dihydro-1H-imidazole-5-carboxylate (R06601, EC 3.5.2.17). Catalysed by 5-hydroxyisourate hydrolase: O5Y_10095.
* 5-Hydroxy-2-oxo-4-ureido-2,5-dihydro-1H-imidazole-5-carboxylate <=> (S)-Allantoin. 5-Hydroxy-2-oxo-4-ureido-2,5-dihydro-1H-imidazole-5-carboxylate <=> (S)-Allantoin + CO2 (R06604, EC 4.1.1.97). Catalysed by 2-oxo-4-hydroxy-4-carboxy-5-ureidoimidazoline decarboxylase: O5Y_02885, O5Y_10100.
* (S)-Allantoin <=> Allantoate. (S)-Allantoin + H2O <=> Allantoate (R02425, EC 3.5.2.5). Catalysed by allantoinase: O5Y_22505.
* Allantoate <=> (S)-Ureidoglycolate + Urea. Allantoate + H2O <=> (S)-Ureidoglycolate + Urea (R02422, EC 3.5.3.4). Catalysed by allantoicase: O5Y_22510.
* Urea <=> HCO3- + Ammonia. Urea + 2 H2O <=> HCO3- + 2 Ammonia (R13420, EC 3.5.1.5). Catalysed by urease subunit alpha: ureC1 (O5Y_01435), ureC2 (O5Y_22725); urease subunit beta: O5Y_01430, O5Y_22730; urease subunit gamma: O5Y_01425, O5Y_22735.
* Ammonia <=> L-Glutamine. ATP + L-Glutamate + Ammonia <=> ADP + Orthophosphate + L-Glutamine (R00253, EC 6.3.1.2). Catalysed by glutamine synthetase: O5Y_16620, O5Y_16750, O5Y_17785, O5Y_24225, O5Y_25830.
* (S)-Allantoin <=> (R)(-)-Allantoin (R03925, EC 5.1.99.3). Catalysed by allantoin racemase: O5Y_17950, O5Y_22480.
* 1,3,7-Trimethyluric acid <=> 3,6,8-Trimethylallantoin. 1,3,7-Trimethyluric acid + Oxygen + 2 H2O <=> 3,6,8-Trimethylallantoin + CO2 + Hydrogen peroxide (R07981, EC 1.7.3.3). Catalysed by urate oxidase: O5Y_10090.
* Acrylic acid <=> Propenoyl-CoA. Acetyl-CoA + Acrylic acid <=> Acetate + Propenoyl-CoA (R05509, EC 2.8.3.12). Catalysed by glutaconate CoA-transferase, subunit A: O5Y_09930; glutaconate CoA-transferase, subunit B: O5Y_09925.
* Acrylic acid <=> Acrylamide. Acrylic acid + Ammonia <=> Acrylamide + H2O (R05551, EC 3.5.1.4). Catalysed by amidase: O5Y_00745, amiE (O5Y_02370), O5Y_17190, O5Y_17900, O5Y_23700, O5Y_25815, O5Y_27290, O5Y_27750, O5Y_27795, O5Y_28375, O5Y_28510.
* Acrylamide <=> Acrylonitrile. Acrylamide <=> Acrylonitrile + H2O (R05379, EC 4.2.1.84). Catalysed by nitrile hydratase subunit alpha: O5Y_28515; nitrile hydratase subunit beta: O5Y_28520.
* 3'-Phosphoadenylyl sulfate <=> Adenylyl sulfate. 3'-Phosphoadenylyl sulfate + H2O <=> Adenylyl sulfate + Orthophosphate (R00508, EC 3.1.3.7). Catalysed by 3'(2'), 5'-bisphosphate nucleotidase: O5Y_07890, O5Y_18265; bifunctional oligoribonuclease and PAP phosphatase NrnA: O5Y_12100.
* O-Succinyl-L-homoserine + Hydrogen sulfide <=> L-Homocysteine + Succinate (R01288, EC 2.5.1.48, 2.5.1.-). Catalysed by cystathionine gamma-synthase: O5Y_19965; O-succinylhomoserine sulfhydrylase: O5Y_06835.
* 3-Oxoadipate <=> 2-Maleylacetate. 3-Oxoadipate + NAD+ <=> 2-Maleylacetate + NADH + H+ (R02988, EC 1.3.1.32). Catalysed by maleylacetate reductase: O5Y_03880, O5Y_27865.
* 3-Oxoadipate <=> 2-Maleylacetate. 3-Oxoadipate + NADP+ <=> 2-Maleylacetate + NADPH + H+ (R02989, EC 1.3.1.32). Catalysed by maleylacetate reductase: O5Y_03880, O5Y_27865.
* Thiosulfate <=> Sulfite. Thiosulfate + Cyanide ion <=> Sulfite + Thiocyanate (R01931, EC 2.8.1.1). Catalysed by thiosulfate/3-mercaptopyruvate sulfurtransferase: O5Y_05700, O5Y_10140, O5Y_16710, O5Y_18490, O5Y_22785.
* D-Glucose 1-phosphate <=> UDP-glucose. UTP + D-Glucose 1-phosphate <=> Diphosphate + UDP-glucose (R00289, EC 2.7.7.9). Catalysed by UTP--glucose-1-phosphate uridylyltransferase: O5Y_06095, O5Y_20600.
* UDP-glucose <=> UDP-glucuronate. UDP-glucose + H2O + 2 NAD+ <=> UDP-glucuronate + 2 NADH + 2 H+ (R00286, EC 1.1.1.22). Catalysed by UDPglucose 6-dehydrogenase: O5Y_06165, O5Y_06225, O5Y_06240.
* O-Phospho-L-serine <=> L-Serine. O-Phospho-L-serine + H2O <=> L-Serine + Orthophosphate (R00582, EC 3.1.3.3). Catalysed by phosphoserine phosphatase: O5Y_11045.
* Ethanol <=> Acetaldehyde. Ethanol + NADP+ <=> Acetaldehyde + NADPH + H+ (R00746, EC 1.1.1.2). Catalysed by alcohol dehydrogenase (NADP+): O5Y_07505.
* Ethanol <=> Acetaldehyde. Ethanol + NAD+ <=> Acetaldehyde + NADH + H+ (R00754, EC 1.1.1.1). Catalysed by S-(hydroxymethyl)glutathione dehydrogenase / alcohol dehydrogenase: O5Y_16915, O5Y_25825; alcohol dehydrogenase, propanol-preferring: O5Y_11210, O5Y_27140.
* D-Fructose 1-phosphate <=> Glycerone phosphate. D-Fructose 1-phosphate <=> Glycerone phosphate + D-Glyceraldehyde (R02568, EC 4.1.2.13). Catalysed by fructose-bisphosphate aldolase, class II: O5Y_06660.
* alpha-D-Glucose <=> beta-D-Glucose (R01602, EC 5.1.3.3). Catalysed by aldose 1-epimerase: O5Y_21755.
* D-Glucono-1,5-lactone <=> D-Gluconic acid. D-Glucono-1,5-lactone + H2O <=> D-Gluconic acid (R01519, EC 3.1.1.17). Catalysed by gluconolactonase: O5Y_28720.
* beta-D-Glucose <=> beta-D-Glucose 6-phosphate. ATP + beta-D-Glucose <=> ADP + beta-D-Glucose 6-phosphate (R01600, EC 2.7.1.2). Catalysed by glucokinase: O5Y_04235, O5Y_05000, O5Y_16405.
* beta-D-Glucose <=> beta-D-Glucose 6-phosphate. Polyphosphate + beta-D-Glucose <=> Polyphosphate + beta-D-Glucose 6-phosphate (R02187, EC 2.7.1.63). Catalysed by polyphosphate glucokinase: O5Y_12965.
* alpha-D-Glucose <=> alpha-D-Glucose 6-phosphate. ATP + alpha-D-Glucose <=> ADP + alpha-D-Glucose 6-phosphate (R01786, EC 2.7.1.2). Catalysed by glucokinase: O5Y_04235, O5Y_05000, O5Y_16405.
* alpha-D-Glucose <=> alpha-D-Glucose 6-phosphate. Polyphosphate + alpha-D-Glucose <=> Polyphosphate + alpha-D-Glucose 6-phosphate (R02189, EC 2.7.1.63). Catalysed by polyphosphate glucokinase: O5Y_12965.
* D-Glucose 1-phosphate <=> alpha-D-Glucose 6-phosphate (R00959, EC 5.4.2.2). Catalysed by phosphoglucomutase: O5Y_10880.
* Butanal <=> Butanoyl-CoA. Butanal + CoA + NAD+ <=> Butanoyl-CoA + NADH + H+ (R01172, EC 1.2.1.10). Catalysed by acetaldehyde dehydrogenase: O5Y_03595, O5Y_27510.
* myo-Inositol <=> 2,4,6/3,5-Pentahydroxycyclohexanone. myo-Inositol + NAD+ <=> 2,4,6/3,5-Pentahydroxycyclohexanone + NADH + H+ (R01183, EC 1.1.1.18). Catalysed by myo-inositol 2-dehydrogenase / D-chiro-inositol 1-dehydrogenase: O5Y_04225, O5Y_09685, O5Y_09750, O5Y_09765, O5Y_09800.
* 2,4,6/3,5-Pentahydroxycyclohexanone <=> 3D-3,5/4-Trihydroxycyclohexane-1,2-dione. 2,4,6/3,5-Pentahydroxycyclohexanone <=> 3D-3,5/4-Trihydroxycyclohexane-1,2-dione + H2O (R02782, EC 4.2.1.44). Catalysed by inosose dehydratase: O5Y_09690, O5Y_09795.
* 3D-3,5/4-Trihydroxycyclohexane-1,2-dione <=> 5-Deoxy-D-glucuronate. 3D-3,5/4-Trihydroxycyclohexane-1,2-dione + H2O <=> 5-Deoxy-D-glucuronate (R08603, EC 3.7.1.22). Catalysed by 3D-(3,5/4)-trihydroxycyclohexane-1,2-dione acylhydrolase (decyclizing): O5Y_09695.
* 5-Deoxy-D-glucuronate <=> 2-Deoxy-5-keto-D-gluconic acid (R08503, EC 5.3.1.30). Catalysed by 5-deoxy-glucuronate isomerase: O5Y_09700.
* 2-Deoxy-5-keto-D-gluconic acid <=> 2-Deoxy-5-keto-D-gluconic acid 6-phosphate. 2-Deoxy-5-keto-D-gluconic acid + ATP <=> 2-Deoxy-5-keto-D-gluconic acid 6-phosphate + ADP (R05661, EC 2.7.1.92). Catalysed by 5-dehydro-2-deoxygluconokinase: O5Y_09710.
* Benzoyl phosphate <=> Benzoate. Benzoyl phosphate + H2O <=> Benzoate + Orthophosphate (R01421, EC 3.6.1.7). Catalysed by acylphosphatase: O5Y_11440.
* Cholesterol <=> Cholest-4-en-3-one. Cholesterol + Oxygen <=> Cholest-4-en-3-one + Hydrogen peroxide (R01459, EC 1.1.3.6). Catalysed by cholesterol oxidase: O5Y_02120, O5Y_04560, O5Y_09260, O5Y_13085, O5Y_14415.
* Cholest-4-en-3-one <=> Delta4-Dafachronic acid. Cholest-4-en-3-one + 6 Reduced ferredoxin + 6 H+ + 3 Oxygen <=> Delta4-Dafachronic acid + 6 Oxidized ferredoxin + 4 H2O (R11357, EC 1.14.15.29). Catalysed by cholest-4-en-3-one 26-monooxygenase: O5Y_04125, O5Y_07155, O5Y_15535.
* Delta4-Dafachronic acid <=> (25S)-3-Oxocholest-4-en-26-oyl-CoA. ATP + Delta4-Dafachronic acid + CoA <=> AMP + Diphosphate + (25S)-3-Oxocholest-4-en-26-oyl-CoA (R10770, EC 6.2.1.42). Catalysed by 3-oxocholest-4-en-26-oate---CoA ligase: O5Y_02195, O5Y_04175, O5Y_15540, O5Y_24465, O5Y_25335.
* Cholest-4-en-3-one <=> (25R)-3-Oxocholest-4-en-26-oate. Cholest-4-en-3-one + 6 Reduced [2Fe-2S] ferredoxin + 3 Oxygen <=> (25R)-3-Oxocholest-4-en-26-oate + 6 Oxidized [2Fe-2S] ferredoxin + 4 H2O (R11361, EC 1.14.15.28). Catalysed by cholest-4-en-3-one 26-monooxygenase: O5Y_03730.
* (25R)-3-Oxocholest-4-en-26-oate <=> (25R)-3-Oxocholest-4-en-26-oyl-CoA. (25R)-3-Oxocholest-4-en-26-oate + ATP + CoA <=> (25R)-3-Oxocholest-4-en-26-oyl-CoA + AMP + Diphosphate (R13461, EC 6.2.1.42). Catalysed by 3-oxocholest-4-en-26-oate---CoA ligase: O5Y_02195, O5Y_04175, O5Y_15540, O5Y_24465, O5Y_25335.
* Pyridoxamine <=> Pyridoxal. Pyridoxamine + H2O + Oxygen <=> Pyridoxal + Ammonia + Hydrogen peroxide (R01710, EC 1.4.3.5). Catalysed by pyridoxamine 5'-phosphate oxidase: O5Y_20300, O5Y_21765.
* Pyridoxine <=> Pyridoxal. Pyridoxine + Oxygen <=> Pyridoxal + Hydrogen peroxide (R01711, EC 1.4.3.5). Catalysed by pyridoxamine 5'-phosphate oxidase: O5Y_20300, O5Y_21765.
* L-Homoserine <=> O-Phospho-L-homoserine. ATP + L-Homoserine <=> ADP + O-Phospho-L-homoserine (R01771, EC 2.7.1.39). Catalysed by homoserine kinase: O5Y_18185.
* O-Phospho-L-homoserine <=> L-Threonine. O-Phospho-L-homoserine + H2O <=> L-Threonine + Orthophosphate (R01466, EC 4.2.3.1). Catalysed by threonine synthase: O5Y_18190.
* L-Threonine <=> Glycine. L-Threonine <=> Glycine + Acetaldehyde (R00751, EC 4.1.2.48). Catalysed by threonine aldolase: O5Y_26825.
* L-Homoserine <=> L-Aspartate 4-semialdehyde. L-Homoserine + NAD+ <=> L-Aspartate 4-semialdehyde + NADH + H+ (R01773, EC 1.1.1.3). Catalysed by homoserine dehydrogenase: O5Y_18195.
* L-Homoserine <=> L-Aspartate 4-semialdehyde. L-Homoserine + NADP+ <=> L-Aspartate 4-semialdehyde + NADPH + H+ (R01775, EC 1.1.1.3). Catalysed by homoserine dehydrogenase: O5Y_18195.
* L-Homoserine <=> O-Succinyl-L-homoserine. Succinyl-CoA + L-Homoserine <=> CoA + O-Succinyl-L-homoserine (R01777, EC 2.3.1.46). Catalysed by homoserine O-acetyltransferase/O-succinyltransferase: metX (O5Y_09620).
* Androstenedione <=> Androsta-1,4-diene-3,17-dione. Androstenedione + Acceptor <=> Androsta-1,4-diene-3,17-dione + Reduced acceptor (R09884, EC 1.3.99.4). Catalysed by 3-oxosteroid 1-dehydrogenase: O5Y_03580, O5Y_05765, O5Y_13455, O5Y_15475, O5Y_24190.
* Androsta-1,4-diene-3,17-dione <=> 9alpha-Hydroxyandrosta-1,4-diene-3,17-dione. Androsta-1,4-diene-3,17-dione + 2 Reduced ferredoxin + 2 H+ + Oxygen <=> 9alpha-Hydroxyandrosta-1,4-diene-3,17-dione + 2 Oxidized ferredoxin + H2O (R09860, EC 1.14.15.30). Catalysed by 3-ketosteroid 9alpha-monooxygenase subunit A: O5Y_03665, O5Y_04070, O5Y_06500, O5Y_18435, O5Y_24235; 3-ketosteroid 9alpha-monooxygenase subunit B: O5Y_08515.
* 3-Hydroxy-9,10-secoandrosta-1,3,5(10)-triene-9,17-dione <=> 3,4-Dihydroxy-9,10-secoandrosta-1,3,5(10)-triene-9,17-dione. 3-Hydroxy-9,10-secoandrosta-1,3,5(10)-triene-9,17-dione + Reduced FMN + Oxygen <=> 3,4-Dihydroxy-9,10-secoandrosta-1,3,5(10)-triene-9,17-dione + FMN + H2O (R09819, EC 1.14.14.12). Catalysed by 3-hydroxy-9,10-secoandrosta-1,3,5(10)-triene-9,17-dione monooxygenase: O5Y_03670, O5Y_06495, O5Y_17725, O5Y_24230, O5Y_24435.
* 3,4-Dihydroxy-9,10-secoandrosta-1,3,5(10)-triene-9,17-dione <=> 3-Hydroxy-5,9,17-trioxo-4,5:9,10-disecoandrosta-1(10),2-dien-4-oate. 3,4-Dihydroxy-9,10-secoandrosta-1,3,5(10)-triene-9,17-dione + Oxygen <=> 3-Hydroxy-5,9,17-trioxo-4,5:9,10-disecoandrosta-1(10),2-dien-4-oate (R04597, EC 1.13.11.25). Catalysed by 3,4-dihydroxy-9,10-secoandrosta-1,3,5(10)-triene-9,17-dione 4,5-dioxygenase: O5Y_03680, O5Y_06490, O5Y_24430.
* Links 3-Hydroxy-5,9,17-trioxo-4,5:9,10-disecoandrosta-1(10),2-dien-4-oate and 3-[(3aS,4S,7aS)-7a-Methyl-1,5-dioxo-octahydro-1H-inden-4-yl]propanoate. 3-Hydroxy-5,9,17-trioxo-4,5:9,10-disecoandrosta-1(10),2-dien-4-oate + H2O <=> 3-[(3aS,4S,7aS)-7a-Methyl-1,5-dioxo-octahydro-1H-inden-4-yl]propanoate + (2Z,4Z)-2-Hydroxyhexa-2,4-dienoate (R09883, EC 3.7.1.17). Catalysed by 4,5:9,10-diseco-3-hydroxy-5,9,17-trioxoandrosta-1(10),2-diene-4-oate hydrolase: O5Y_03675.
* 3-[(3aS,4S,7aS)-7a-Methyl-1,5-dioxo-octahydro-1H-inden-4-yl]propanoate <=> 3-[(3aS,4S,7aS)-7a-Methyl-1,5-dioxo-octahydro-1H-inden-4-yl]propanoyl-CoA. ATP + 3-[(3aS,4S,7aS)-7a-Methyl-1,5-dioxo-octahydro-1H-inden-4-yl]propanoate + CoA <=> AMP + Diphosphate + 3-[(3aS,4S,7aS)-7a-Methyl-1,5-dioxo-octahydro-1H-inden-4-yl]propanoyl-CoA (R10769, EC 6.2.1.41). Catalysed by HIP---CoA ligase: O5Y_03940.
* 3-[(3aS,4S,7aS)-7a-Methyl-1,5-dioxo-octahydro-1H-inden-4-yl]propanoyl-CoA <=> 3-[(3aS,4S,5R,7aS)-5-Hydroxy-7a-methyl-1-oxooctahydro-1H-inden-4-yl]propanoyl-CoA (R13475, EC 1.1.-.-). Catalysed by hydroxylacyl dehydrogenase: O5Y_03950.

This pathway is Microbial metabolism in diverse environments - Rhodococcus erythropolis CCM2595.
KEGG pathway rey01120
